Rhodosporidium toruloides-GEM_v1.3.0 (ranaabarghout/kinGEMs): Amino sugar and nucleotide sugar metabolism
Organism: Rhodotorula toruloides NP11
24 reactions and 28 genes.
The model file names no subsystems; reactions are grouped by the subsystem or pathway that their identifiers have in BiGG, VMH, KEGG or MetaCyc, so a group may be only a fragment of its pathway.

reaction | equation | compartment | EC | gene rule | PMID
r_0458: galactokinase | ATP + D-galactose => ADP + alpha-D-galactose 1-phosphate + H+ | cytoplasm | 2.7.1.6 | RHTO_05737 | -
r_0459: galactose-1-phosphate uridylyltransferase | alpha-D-galactose 1-phosphate + H+ + UTP => diphosphate + UDP-D-galactose | cytoplasm | 2.7.7.12 | RHTO_06405 | -
r_1071: UDPglucose--hexose-1-phosphate uridylyltransferase | alpha-D-galactose 1-phosphate + UDP-D-glucose => D-glucose 1-phosphate + UDP-D-galactose | cytoplasm | 2.7.7.12 | RHTO_06405 | -
r_1084: UTP-glucose-1-phosphate uridylyltransferase | D-glucose 1-phosphate + H+ + UTP => diphosphate + UDP-D-glucose | cytoplasm | 2.7.7.9 | RHTO_06551 | -
r_1070: UDPglucose 4-epimerase | UDP-D-glucose => UDP-D-galactose | cytoplasm | 5.1.3.2, 5.1.3.3 | RHTO_00391 | -
r_0533: hexokinase (D-fructose:ATP) | ATP + D-fructose => ADP + D-fructose 6-phosphate + H+ | cytoplasm | 2.7.1.1 | RHTO_06072 or RHTO_06870 | -
r_0477: glutamine-fructose-6-phosphate transaminase | D-fructose 6-phosphate + L-glutamine => alpha-D-glucosamine 6-phosphate + L-glutamate | cytoplasm | 2.6.1.16 | RHTO_02328 or RHTO_02329 | -
r_0760: N-acetylglucosamine-6-phosphate synthase | acetyl-CoA + alpha-D-glucosamine 6-phosphate => coenzyme A + H+ + N-acetyl-D-glucosamine 6-phosphate | cytoplasm | 2.3.1.4 | RHTO_04876 | -
r_0882: phosphoacetylglucosamine mutase | N-acetyl-D-glucosamine 6-phosphate => N-acetyl-alpha-D-glucosamine 1-phosphate | cytoplasm | 5.4.2.3 | RHTO_01639 | -
r_1069: UDP-N-acetylglucosamine diphosphorylase | H+ + N-acetyl-alpha-D-glucosamine 1-phosphate + UTP => diphosphate + UDP-N-acetyl-alpha-D-glucosamine | cytoplasm | 2.7.7.23 | RHTO_00287 | -
r_0272: chitin synthase | UDP-N-acetyl-alpha-D-glucosamine => chitin + H+ + UDP | cytoplasm | 2.4.1.16 | RHTO_00133 or RHTO_00456 or RHTO_02459 or RHTO_03900 or RHTO_03942 or RHTO_06603 or RHTO_07316 or RHTO_07980 | -
r_0271: chitin deacetylase | chitin [cytoplasm] + H2O [cytoplasm] => acetate [cytoplasm] + chitosan [cell envelope] + H+ [cytoplasm] | several | 3.5.1.41 | RHTO_07259 | -
r_0534: hexokinase (D-glucose:ATP) | ATP + D-glucose => ADP + D-glucose 6-phosphate + H+ | cytoplasm | 2.7.1.1, 2.7.1.2 | RHTO_06072 or RHTO_06870 | -
r_0467: glucose-6-phosphate isomerase | D-glucose 6-phosphate => D-fructose 6-phosphate | cytoplasm | 5.3.1.9 | RHTO_04058 | -
r_0888: phosphoglucomutase | D-glucose 6-phosphate => D-glucose 1-phosphate | cytoplasm | 5.4.2.2 | RHTO_07820 | -
r_0535: hexokinase (D-mannose:ATP) | ATP + D-mannose => ADP + D-mannose 6-phosphate + H+ | cytoplasm | 2.7.1.1 | RHTO_06072 or RHTO_06870 | -
r_0723: mannose-6-phosphate isomerase | D-mannose 6-phosphate => D-fructose 6-phosphate | cytoplasm | 5.3.1.8 | RHTO_04622 | -
r_0722: mannose-1-phosphate guanylyltransferase | D-mannose 1-phosphate + GTP + H+ => diphosphate + GDP-alpha-D-mannose | cytoplasm | 2.7.7.13 | RHTO_02463 | -
r_0890: phosphoglucosamine mutase | alpha-D-glucosamine 1-phosphate => alpha-D-glucosamine 6-phosphate | cytoplasm | 5.4.2.3 | RHTO_01639 | -
r_0902: phosphomannomutase | D-mannose 1-phosphate => D-mannose 6-phosphate | cytoplasm | 5.4.2.8 | RHTO_04193 | -
r_0907: phosphopentomutase | alpha-D-ribose 1-phosphate(2-) => ribose-5-phosphate | cytoplasm | 5.4.2.2, 5.4.2.7 | RHTO_01766 or RHTO_07820 | -
r_4196: NADH:ferricytochrome-b5 oxidoreductase | NADH + 2 Ferricytochrome b5 => H+ + NAD + 2 Ferrocytochrome b5 | endoplasmic reticulum | 1.6.2.2 | RHTO_06231 or RHTO_06455 | -
r_4197: NADH-cytochrome b5 reductase 1 (EC 1.6.2.2) (Microsomal cytochrome b reductase) (P35) | NADH + 2 Ferricytochrome b5 => H+ + NAD + 2 Ferrocytochrome b5 | mitochondrion | 1.6.2.2 | RHTO_06231 or RHTO_06455 | -
y300072: ATP:D-glucosamine 6-phosphotransferase | D-glucosamine + ATP => ADP + alpha-D-glucosamine 6-phosphate + H+ | cytoplasm | 2.7.1.1 | RHTO_06072 or RHTO_06870 | -

Genes: RHTO_07259, RHTO_00133, RHTO_00456, RHTO_02459, RHTO_03900, RHTO_03942, RHTO_06603, RHTO_07316, RHTO_07980, RHTO_05737, RHTO_06405, RHTO_04058, RHTO_02328, RHTO_02329, RHTO_06072, RHTO_06870, RHTO_02463, RHTO_04622, RHTO_04876, RHTO_01639, RHTO_07820, RHTO_04193, RHTO_01766, RHTO_00287, RHTO_00391, RHTO_06551, RHTO_06231, RHTO_06455